CDP-6-deoxy-D-gulose biosynthesis in an organism or community that the file does not name
Subsystem of GCA_000011065.1 (dienerlab/2026_strain_course), a genome-scale metabolic model of an organism or community that the file does not name. It holds 7 reactions and 3 genes.

1. CTP:alpha-D-glucose-1-phosphate cytidylyltransferase (rxn00702_c0), EC 2.7.7.33
   Glucose-1-phosphate + CTP ⇌ PPi + CDP-glucose  (cytosol)
   Genes: AE015928_1_1387

2. CDPglucose 4,6-hydro-lyase (rxn01750_c0), EC 4.2.1.45
   CDP-glucose → H2O + CDP-4-dehydro-6-deoxy-D-glucose  (cytosol)
   Genes: AE015928_1_1386

3. alpha-D-Glucose 1-phosphate 1,6-phosphomutase (rxn00704_c0), EC 5.4.2.2
   Glucose-1-phosphate ⇌ D-glucose-6-phosphate  (cytosol)
   Genes: AE015928_1_1586

4. D-Ribose 1,5-phosphomutase (rxn00778_c0), EC 5.4.2.2
   Ribose 1-phosphate ⇌ ribose-5-phosphate  (cytosol)
   Genes: AE015928_1_1586

5. alpha-D-Hexose 1-phosphate 1,6-phosphomutase (rxn02379_c0), EC 5.4.2.2
   alpha-D-Hexose 1-phosphate ⇌ alpha-D-Hexose 6-phosphate  (cytosol)
   Genes: AE015928_1_1586

6. alpha-D-glucose 1,6-phosphomutase (rxn12204_c0), EC 5.4.2.2
   Glucose-1-phosphate ⇌ beta-D-Glucose 6-phosphate  (cytosol)
   Genes: AE015928_1_1586

7. D-Ribose 1,5-phosphomutase (rxn15115_c0), EC 5.4.2.2
   Ribose 1-phosphate ⇌ alpha-D-Ribose 5-phosphate  (cytosol)
   Genes: AE015928_1_1586